Model Exported from COBRA Toolbox (JunGeng/Microbiota-D3): One carbon pool by folate
Organism: an organism or community that the file does not name
12 reactions and 6 genes.
The model file names no subsystems; reactions are grouped by the subsystem or pathway that their identifiers have in BiGG, VMH, KEGG or MetaCyc, so a group may be only a fragment of its pathway.

- NADPH + H+ + Folate => NADP + Dihydrofolate in the cytosol. Dihydrofolate:NADP+ oxidoreductase (EC 1.5.1.3), encoded by SMU_947.
- NADPH + H+ + Dihydrofolate => NADP + Tetrahydrofolate in the cytosol. 5,6,7,8-Tetrahydrofolate:NADP+ oxidoreductase (EC 1.5.1.3), encoded by SMU_947.
- ATP + Formate + Tetrahydrofolate => ADP + Phosphate + 10-Formyltetrahydrofolate in the cytosol. Formate:tetrahydrofolate ligase (ADP-forming) (EC 6.3.4.3), encoded by SMU_1073.
- H+ + 10-Formyltetrahydrofolate => H2O + 5-10-Methenyltetrahydrofolate in the cytosol. 5,10-Methenyltetrahydrofolate 5-hydrolase(decyclizing) (EC 3.5.4.9), encoded by SMU_572.
- NADPH + 5-10-Methenyltetrahydrofolate <=> NADP + 5-10-Methylenetetrahydrofolate in the cytosol. 5,10-methylenetetrahydrofolate:NADP+ oxidoreductase (EC 1.5.1.5), encoded by SMU_572.
- NADPH + H+ + 5-10-Methylenetetrahydrofolate => NADP + 5-Methyltetrahydrofolate in the cytosol. 5-methyltetrahydrofolate:NADP+ oxidoreductase (EC 1.5.1.20), encoded by SMU_874.
- 10-Formyltetrahydrofolate + L-Methionyl-tRNA => H+ + Tetrahydrofolate + N-Formylmethionyl-tRNA in the cytosol. 10-Formyltetrahydrofolate:L-methionyl-tRNA N-formyltransferase (EC 2.1.2.9), encoded by SMU_481.
- ATP + Formate + Tetrahydropteroyltri-L-glutamate => ADP + Phosphate + 10-Formyltetrahydrofolylpolyglutamate|10-Formyl-THF-polyglutamate in the cytosol. Formate:tetrahydrofolate ligase (ADP-forming) (EC 6.3.4.3), encoded by SMU_1073.
- H+ + 10-Formyltetrahydrofolylpolyglutamate|10-Formyl-THF-polyglutamate => H2O + 5,10-methenyltetrahydrofolate polyglutamate in the cytosol. 5,10-Methenyltetrahydrofolate 5-hydrolase(decyclizing) (EC 3.5.4.9), encoded by SMU_572.
- NADPH + 5,10-methenyltetrahydrofolate polyglutamate <=> NADP + 5,10-Methylenetetrahydrofolate-polyglutamate in the cytosol. 5,10-methylenetetrahydrofolate:NADP+ oxidoreductase (EC 1.5.1.5), encoded by SMU_572.
- NADPH + H+ + 5,10-Methylenetetrahydrofolate-polyglutamate => NADP + 5-Methyltetrahydropteroyltri-L-glutamate in the cytosol. 5-methyltetrahydrofolate:NADP+ oxidoreductase (EC 1.5.1.20), encoded by SMU_874.
- ATP + 5-Formyltetrahydrofolate => ADP + Phosphate + 5-10-Methenyltetrahydrofolate in the cytosol. 5-Formyltetrahydrofolate cyclo-ligase (ADP-forming) (EC 6.3.3.2), encoded by SMU_320.

Genes: SMU_947, SMU_1073, SMU_572, SMU_874, SMU_320, SMU_481